Reduced_model_CF_ZeLa_P6_Bio148 (LewisLabUCSD/iCHO3K): TRANSPORT, EXTRACELLULAR (part 5 of 5)
Organism: an organism or community that the file does not name
849 reactions and 182 genes.

- H+ [extracellular space] + acetate [extracellular space] <-> H+ [cytosol] + acetate [cytosol]. acetate reversible transport via proton symport, encoded by Slc16a1 or Slc16a7 or Slc16a8 or Slc16a3 or Slc16a14.
- 2 hydroxybutyrate c4h7o3 [cytosol] + acetate [extracellular space] <-> acetate [cytosol] + 2 hydroxybutyrate c4h7o3 [extracellular space]. 2-Hydroxybutyrate/Acetate extracellular transport, encoded by Slc16a1.
- H+ [extracellular space] + 2 hydroxybutyrate c4h7o3 [extracellular space] <-> H+ [cytosol] + 2 hydroxybutyrate c4h7o3 [cytosol]. 2-hydroxybutyrate cotransport with proton, encoded by Slc16a7 or Slc16a1 or Slc16a3 or Slc16a8.
- acetoacetate [cytosol] + 2 hydroxybutyrate c4h7o3 [extracellular space] <-> 2 hydroxybutyrate c4h7o3 [cytosol] + acetoacetate [extracellular space]. 2-Hydroxybutyrate/Acetoacetate extracellular transport, encoded by Slc16a1.
- 2 hydroxybutyrate c4h7o3 [cytosol] + pyruvate [extracellular space] <-> pyruvate [cytosol] + 2 hydroxybutyrate c4h7o3 [extracellular space]. 2-Hydroxybutyrate/pyruvate extracellular transport, encoded by Slc16a1.
- 2 hydroxybutyrate c4h7o3 [cytosol] + formate [extracellular space] <-> formate [cytosol] + 2 hydroxybutyrate c4h7o3 [extracellular space]. 2-Hydroxybutyrate/Formate extracellular transport, encoded by Slc16a1.
- 2 hydroxybutyrate c4h7o3 [cytosol] + propionate (n-c3:0) [extracellular space] <-> 2 hydroxybutyrate c4h7o3 [extracellular space] + propionate (n-c3:0) [cytosol]. 2-Hydroxybutyrate/Propionate extracellular transport, encoded by Slc16a1.
- (s)-lactate [extracellular space] + 2 hydroxybutyrate c4h7o3 [cytosol] <-> (s)-lactate [cytosol] + 2 hydroxybutyrate c4h7o3 [extracellular space]. 2-Hydroxybutyrate/Lactate extracellular transport, encoded by Slc16a1.
- 2 hydroxybutyrate c4h7o3 [cytosol] + butyrate (n-c4:0) [extracellular space] <-> 2 hydroxybutyrate c4h7o3 [extracellular space] + butyrate (n-c4:0) [cytosol]. 2-Hydroxybutyrate/Butyrate extracellular transport, encoded by Slc16a1.
- 2 hydroxybutyrate c4h7o3 [cytosol] + retinoate [extracellular space] <-> 2 hydroxybutyrate c4h7o3 [extracellular space] + retinoate [cytosol]. 2-Hydroxybutyrate/retinoate extracellular transport, encoded by Slc16a1.
- 2 hydroxybutyrate c4h7o3 [cytosol] + 2-oxoglutarate [extracellular space] <-> 2-oxoglutarate [cytosol] + 2 hydroxybutyrate c4h7o3 [extracellular space]. 2-oxoglutarate/2-hydroxybutyrate extracellular transport, encoded by Slc16a1.
- 2 hydroxybutyrate c4h7o3 [cytosol] + (r)-3-hydroxybutanoate [extracellular space] <-> 2 hydroxybutyrate c4h7o3 [extracellular space] + (r)-3-hydroxybutanoate [cytosol]. 3-hydroxybutyrate/2-hydroxybutyrate extracellular transport, encoded by Slc16a1.
- (r)-3-hydroxybutanoate [cytosol] + pyruvate [extracellular space] <-> pyruvate [cytosol] + (r)-3-hydroxybutanoate [extracellular space]. Major Facilitator(MFS) TCDB:2.A.1.13.1, encoded by Slc16a1.
- 2-oxoglutarate [extracellular space] + (r)-3-hydroxybutanoate [cytosol] <-> 2-oxoglutarate [cytosol] + (r)-3-hydroxybutanoate [extracellular space]. 2-oxoglutarate/3-hydroxybutyrate extracellular transport, encoded by Slc16a1.
- homovanillate [cytosol] + 2-oxoglutarate [extracellular space] <-> 2-oxoglutarate [cytosol] + homovanillate [extracellular space]. Transport of Homovanillate by Oat3, encoded by Slc22a8.
- 2-oxoglutarate [cytosol] + pyruvate [extracellular space] <-> pyruvate [cytosol] + 2-oxoglutarate [extracellular space]. Major Facilitator(MFS) TCDB:2.A.1.13.1, encoded by Slc16a1.
- sodium [extracellular space] + 2-oxoglutarate [extracellular space] -> 2-oxoglutarate [cytosol] + sodium [cytosol]. Oxoglutarate active transport, encoded by Slc25a19 or Slc25a21.
- acetate [cytosol] + 2-oxoglutarate [extracellular space] <-> 2-oxoglutarate [cytosol] + acetate [extracellular space]. 2-oxoglutarate/Acetate extracellular transport, encoded by Slc16a1.
- acetate [cytosol] + pyruvate [extracellular space] <-> pyruvate [cytosol] + acetate [extracellular space]. Major Facilitator(MFS) TCDB:2.A.1.13.1, encoded by Slc16a1.
- formate [cytosol] + acetate [extracellular space] <-> acetate [cytosol] + formate [extracellular space]. Acetate/formate extracellular transport, encoded by Slc16a1.
- acetate [extracellular space] + propionate (n-c3:0) [cytosol] <-> acetate [cytosol] + propionate (n-c3:0) [extracellular space]. Acetate/Propionate extracellular transport, encoded by Slc16a1.
- (s)-lactate [cytosol] + acetate [extracellular space] <-> acetate [cytosol] + (s)-lactate [extracellular space]. Acetate/Lactate extracellular transport, encoded by Slc16a1.
- acetate [extracellular space] + butyrate (n-c4:0) [cytosol] <-> acetate [cytosol] + butyrate (n-c4:0) [extracellular space]. Acetate/Butyrate extracellular transport, encoded by Slc16a1.
- acetate [extracellular space] + retinoate [cytosol] <-> acetate [cytosol] + retinoate [extracellular space]. Acetate/retinoate extracellular transport, encoded by Slc16a1.
- acetate [extracellular space] + (r)-3-hydroxybutanoate [cytosol] <-> acetate [cytosol] + (r)-3-hydroxybutanoate [extracellular space]. Acetate/3-hydroxybutyrate extracellular transport, encoded by Slc16a1.
- (r)-3-hydroxybutanoate [cytosol] + formate [extracellular space] <-> formate [cytosol] + (r)-3-hydroxybutanoate [extracellular space]. Formate/3-hydroxybutyrate extracellular transport, encoded by Slc16a1.
- (r)-3-hydroxybutanoate [cytosol] + propionate (n-c3:0) [extracellular space] <-> (r)-3-hydroxybutanoate [extracellular space] + propionate (n-c3:0) [cytosol]. Major Facilitator(MFS) TCDB:2.A.1.13.1, encoded by Slc16a1.
- acetoacetate [extracellular space] + (r)-3-hydroxybutanoate [cytosol] <-> acetoacetate [cytosol] + (r)-3-hydroxybutanoate [extracellular space]. 3-hydroxybutyrate/Acetoacetate extracellular transport, encoded by Slc16a1.
- acetoacetate [cytosol] + formate [extracellular space] <-> formate [cytosol] + acetoacetate [extracellular space]. Acetoacetate/formate extracellular transport, encoded by Slc16a1.
- acetoacetate [cytosol] + propionate (n-c3:0) [extracellular space] <-> acetoacetate [extracellular space] + propionate (n-c3:0) [cytosol]. Acetoacetate/Pyruvate extracellular transport, encoded by Slc16a1.
- acetoacetate [cytosol] + (s)-lactate [extracellular space] <-> (s)-lactate [cytosol] + acetoacetate [extracellular space]. Acetoacetate/lactate extracellular transport, encoded by Slc16a1.
- acetoacetate [cytosol] + retinoate [extracellular space] <-> acetoacetate [extracellular space] + retinoate [cytosol]. Acetoacetate/retinoate extracellular transport, encoded by Slc16a1.
- acetoacetate [cytosol] + 2-oxoglutarate [extracellular space] <-> 2-oxoglutarate [cytosol] + acetoacetate [extracellular space]. 2-oxoglutarate/Acetoacetate extracellular transport, encoded by Slc16a1.
- acetoacetate [extracellular space] + butyrate (n-c4:0) [cytosol] <-> acetoacetate [cytosol] + butyrate (n-c4:0) [extracellular space]. Butyrate/Acetoacetate extracellular transport, encoded by Slc16a1.
- H+ [extracellular space] + butyrate (n-c4:0) [extracellular space] <-> H+ [cytosol] + butyrate (n-c4:0) [cytosol]. Butyrate transport via proton symport, reversible, encoded by Slc16a1.
- butyrate (n-c4:0) [extracellular space] <-> butyrate (n-c4:0) [cytosol]. HMR_0155, encoded by Slc27a6 or Fabp3 or Slc27a1 or Cd36 or Slc27a3 or LOC100754451 or Fabp1 or Fabp7 or Fabp5 or Slc27a4 or Fabp6 or Fabp4 or Fabp12 or Fabp9.
- butyrate (n-c4:0) [cytosol] + pyruvate [extracellular space] <-> pyruvate [cytosol] + butyrate (n-c4:0) [extracellular space]. Major Facilitator(MFS) TCDB:2.A.1.13.1, encoded by Slc16a1.
- 2-oxoglutarate [extracellular space] + butyrate (n-c4:0) [cytosol] <-> 2-oxoglutarate [cytosol] + butyrate (n-c4:0) [extracellular space]. 2-oxoglutarate/Butyrate extracellular transport, encoded by Slc16a1.
- formate [cytosol] + 2-oxoglutarate [extracellular space] <-> 2-oxoglutarate [cytosol] + formate [extracellular space]. 2-oxoglutarate/Formate extracellular transport, encoded by Slc16a1.
- 2-oxoglutarate [extracellular space] + propionate (n-c3:0) [cytosol] <-> 2-oxoglutarate [cytosol] + propionate (n-c3:0) [extracellular space]. 2-oxoglutarate/Propionate extracellular transport, encoded by Slc16a1.
- (s)-lactate [cytosol] + 2-oxoglutarate [extracellular space] <-> 2-oxoglutarate [cytosol] + (s)-lactate [extracellular space]. 2-oxoglutarate/Lactate extracellular transport, encoded by Slc16a1.
- 2-oxoglutarate [extracellular space] + retinoate [cytosol] <-> 2-oxoglutarate [cytosol] + retinoate [extracellular space]. 2-oxoglutarate/retinoate extracellular transport, encoded by Slc16a1.
- retinoate [cytosol] + pyruvate [extracellular space] <-> pyruvate [cytosol] + retinoate [extracellular space]. Major Facilitator(MFS) TCDB:2.A.1.13.1, encoded by Slc16a1.
- formate [cytosol] + pyruvate [extracellular space] <-> pyruvate [cytosol] + formate [extracellular space]. Major Facilitator (Mfs) Tcdb:2.A.1.13.1, encoded by Slc16a1.
- formate [extracellular space] + propionate (n-c3:0) [cytosol] <-> formate [cytosol] + propionate (n-c3:0) [extracellular space]. Formate/Propionate extracellular transport, encoded by Slc16a1.
- (s)-lactate [cytosol] + formate [extracellular space] <-> formate [cytosol] + (s)-lactate [extracellular space]. Formate/Lactate extracellular transport, encoded by Slc16a1.
- butyrate (n-c4:0) [cytosol] + formate [extracellular space] <-> formate [cytosol] + butyrate (n-c4:0) [extracellular space]. Formate/Butyrate extracellular transport, encoded by Slc16a1.
- butyrate (n-c4:0) [cytosol] + propionate (n-c3:0) [extracellular space] <-> butyrate (n-c4:0) [extracellular space] + propionate (n-c3:0) [cytosol]. Major Facilitator(MFS) TCDB:2.A.1.13.1, encoded by Slc16a1.
- (s)-lactate [extracellular space] + butyrate (n-c4:0) [cytosol] <-> (s)-lactate [cytosol] + butyrate (n-c4:0) [extracellular space]. Butyrate/Acetoacetate extracellular transport, encoded by Slc16a1.
- butyrate (n-c4:0) [extracellular space] + retinoate [cytosol] <-> butyrate (n-c4:0) [cytosol] + retinoate [extracellular space]. Butyrate/retinoate extracellular transport, encoded by Slc16a1.
- (r)-3-hydroxybutanoate [cytosol] + butyrate (n-c4:0) [extracellular space] <-> (r)-3-hydroxybutanoate [extracellular space] + butyrate (n-c4:0) [cytosol]. Butyrate/3-hydroxybutyrate extracellular transport, encoded by Slc16a1.
- (s)-lactate [extracellular space] + (r)-3-hydroxybutanoate [cytosol] <-> (s)-lactate [cytosol] + (r)-3-hydroxybutanoate [extracellular space]. 3-hydroxybutyrate/lactate extracellular transport, encoded by Slc16a1.
- (r)-3-hydroxybutanoate [cytosol] + retinoate [extracellular space] <-> (r)-3-hydroxybutanoate [extracellular space] + retinoate [cytosol]. 3-hydroxybutyrate/retinoate extracellular transport, encoded by Slc16a1.
- formate [extracellular space] + retinoate [cytosol] <-> formate [cytosol] + retinoate [extracellular space]. Formate/retinoate extracellular transport, encoded by Slc16a1.
- retinoate [cytosol] + propionate (n-c3:0) [extracellular space] <-> propionate (n-c3:0) [cytosol] + retinoate [extracellular space]. Major Facilitator(MFS) TCDB:2.A.1.13.1, encoded by Slc16a1.
- propionate (n-c3:0) [cytosol] + pyruvate [extracellular space] <-> pyruvate [cytosol] + propionate (n-c3:0) [extracellular space]. Major Facilitator(MFS) TCDB:2.A.1.13.1, encoded by Slc16a1.
- (s)-lactate [cytosol] + propionate (n-c3:0) [extracellular space] <-> (s)-lactate [extracellular space] + propionate (n-c3:0) [cytosol]. Major Facilitator(MFS) TCDB:2.A.1.13.1, encoded by Slc16a1.
- H+ [extracellular space] + (s)-lactate [extracellular space] <-> H+ [cytosol] + (s)-lactate [cytosol]. L-lactate reversible transport via proton symport, encoded by Slc16a7 or Slc16a8 or Slc16a1 or Slc16a3 or Bsg.
- (s)-lactate [cytosol] + pyruvate [extracellular space] <-> pyruvate [cytosol] + (s)-lactate [extracellular space]. Major Facilitator(MFS) TCDB:2.A.1.13.1, encoded by Slc16a1.
- (s)-lactate [extracellular space] + retinoate [cytosol] <-> (s)-lactate [cytosol] + retinoate [extracellular space]. Lactate/retinoate extracellular transport, encoded by Slc16a1.
- ubiquinol-10 [cytosol] <-> ubiquinol-10 [extracellular space]. transport of ubiquinol into lymph, no gene assigned.
- prostaglandin a2 [extracellular space] <-> prostaglandin a2 [cytosol]. Organic anion transporter 5 Utilized transport, encoded by LOC100758921.
- pa6 [Golgi apparatus] -> pa6 [extracellular space]. s2l2fn2m2masn transport, Golgi to extracellular, no gene assigned.
- oxalate [cytosol] + 2 sulfate [extracellular space] -> 2 sulfate [cytosol] + oxalate [extracellular space]. sulfate transport via oxalate countertransport (2:1), encoded by Slc26a6 or Slc26a1 or Slc26a2.
- atp c10h12n5o13p3 [cytosol] + h2o [cytosol] + sphingosine 1-phosphate [cytosol] -> H+ [cytosol] + phosphate [cytosol] + adp c10h12n5o10p2 [cytosol] + sphingosine 1-phosphate [extracellular space]. Export Mediated by ATP Binding Cassette (ABC) Transporters, encoded by Abcc1 or Abca1.
- sphingosine 1-phosphate [cytosol] <-> sphingosine 1-phosphate [extracellular space]. sphingosine-1-phosphate transport, encoded by Spns1 or Spns2 or Spns3.
- spermidine [extracellular space] <-> spermidine [cytosol]. SPMTDe transport, no gene assigned.
- spermine c10h30n4 [extracellular space] <-> spermine c10h30n4 [cytosol]. absorption for spermine across the basolateral side, encoded by Slc22a1.
- triglyceride [extracellular space] <-> triglyceride [cytosol]. triacylglycerol transport, no gene assigned.
- sodium [extracellular space] + thymidine c10h14n2o5 [extracellular space] -> sodium [cytosol] + thymidine c10h14n2o5 [cytosol]. thymidine transport in via sodium symport, encoded by LOC100751684 or Slc28a2 or LOC100758335.
- thymidine c10h14n2o5 [extracellular space] <-> thymidine c10h14n2o5 [cytosol]. thymd transport, encoded by Slc29a2 or LOC100754792.
- thymine c5h6n2o2 [extracellular space] <-> thymine c5h6n2o2 [cytosol]. thymine reversible transport via facilated diffusion, encoded by Slc29a2 or LOC100754792.
- 3 sodium [extracellular space] + thiosulfate [extracellular space] <-> 3 sodium [cytosol] + thiosulfate [cytosol]. thiosulfate transport via sodium symport, encoded by Slc13a1.
- uracil [extracellular space] <-> uracil [cytosol]. uracil transport via facilated diffusion, encoded by Slc29a2 or LOC100754792.
- urea ch4n2o [extracellular space] <-> urea ch4n2o [cytosol]. Urea transport via facilitate diffusion, encoded by LOC100773795 or LOC100774089 or Slc5a5 or Slc5a1 or Aqp8 or Aqp9 or Aqp10 or Aqp7 or Aqp3 or LOC113833667.
- h2o [extracellular space] + urea ch4n2o [extracellular space] <-> h2o [cytosol] + urea ch4n2o [cytosol]. urea, water cotransport, encoded by Slc5a1.
- uridine [extracellular space] <-> uridine [cytosol]. uridine facilated transport in cytosol, encoded by Slc29a2 or LOC100754792.
- omega hydroxy dodecanoate (n-c12:0) [extracellular space] <-> omega hydroxy dodecanoate (n-c12:0) [cytosol]. xenobiotic transport, no gene assigned.
- omega hydroxy tetradecanoate (n-c14:0) [extracellular space] <-> omega hydroxy tetradecanoate (n-c14:0) [cytosol]. xenobiotic transport, no gene assigned.
- atp c10h12n5o13p3 [cytosol] + h2o [cytosol] + 3alpha,7alpha,26-trihydroxy-5beta-cholestane [cytosol] -> H+ [cytosol] + phosphate [cytosol] + adp c10h12n5o10p2 [cytosol] + 5beta-cholestane-3alpha,7alpha,26-triol [extracellular space]. Transport of 5Beta-Cholestane-3Alpha, 7Alpha, 26-Triol, Active Transport, encoded by Abcb11 or Abcc3 or Abcc2.
- cholesterol ester [extracellular space] <-> cholesterol ester [cytosol]. cholesterol ester transporter, no gene assigned.
- apoa1 [cytosol] <-> apoa1 [extracellular space]. ApoA1 vesicular transport, no gene assigned.
- h2o [endoplasmic reticulum] + atp c10h12n5o13p3 [endoplasmic reticulum] + bilirubin beta-diglucuronide [endoplasmic reticulum] -> H+ [endoplasmic reticulum] + adp c10h12n5o10p2 [endoplasmic reticulum] + phosphate [endoplasmic reticulum] + bilirubin beta-diglucuronide [extracellular space]. ATP-binding Cassette (ABC) TCDB:3.A.1.208.9, encoded by Abcc3.
- FAD [extracellular space] <-> FAD [cytosol]. FAD trandport (Facilitated diffusion), no gene assigned.
- Uridine 5'-triphosphate [cytosol] <-> Uridine 5'-triphosphate [extracellular space]. Facilitated diffusion, no gene assigned.
- sodium [extracellular space] + citrate [extracellular space] -> citrate [cytosol] + sodium [cytosol]. Tcdb:2.A.47.1.9 Tcdb:2.A.29.7.2, encoded by Slc25a1 or Slc13a5.
- atp c10h12n5o13p3 [cytosol] + h2o [cytosol] + arachidonic acid [cytosol] -> H+ [cytosol] + phosphate [cytosol] + adp c10h12n5o10p2 [cytosol] + arachidonic acid [extracellular space]. ATP-binding Cassette (ABC) TCDB:3.A.1.211.1, encoded by Abca1.
- atp c10h12n5o13p3 [cytosol] + CoA [cytosol] + arachidonic acid [extracellular space] -> amp c10h12n5o7p [cytosol] + diphosphate [cytosol] + c20:4-coa [cytosol]. Arachidonate (N-C18:1) Transport by FATP, encoded by Slc27a1 or Slc27a4 or Cd36.
- atp c10h12n5o13p3 [cytosol] + h2o [cytosol] + Linoleic Acid [cytosol] -> H+ [cytosol] + phosphate [cytosol] + adp c10h12n5o10p2 [cytosol] + Linoleic Acid [extracellular space]. ATP-binding Cassette (ABC) TCDB:3.A.1.211.1, encoded by Abca1.
- atp c10h12n5o13p3 [cytosol] + h2o [cytosol] + lignoceric acid [cytosol] -> H+ [cytosol] + phosphate [cytosol] + adp c10h12n5o10p2 [cytosol] + lignoceric acid [extracellular space]. ATP-binding Cassette (ABC) TCDB:3.A.1.211.1, encoded by Abca1.
- atp c10h12n5o13p3 [cytosol] + h2o [cytosol] + reduced glutathione [cytosol] -> H+ [cytosol] + phosphate [cytosol] + adp c10h12n5o10p2 [cytosol] + reduced glutathione [extracellular space]. ATP-binding Cassette (ABC) TCDB:3.A.1.208.15, encoded by Abcc5.
- atp c10h12n5o13p3 [cytosol] + h2o [cytosol] + glutathionyl-leuc4 [cytosol] -> H+ [cytosol] + phosphate [cytosol] + adp c10h12n5o10p2 [cytosol] + glutathionyl-leuc4 [extracellular space]. ATP-binding Cassette (ABC) TCDB:3.A.1.208.15, encoded by Abcc5.
- atp c10h12n5o13p3 [cytosol] + h2o [cytosol] + s-glutathionyl-2-4-dinitrobenzene [cytosol] -> H+ [cytosol] + phosphate [cytosol] + adp c10h12n5o10p2 [cytosol] + s-glutathionyl-2-4-dinitrobenzene [extracellular space]. ATP-binding Cassette (ABC) TCDB:3.A.1.208.15, encoded by Abcc5.
- atp c10h12n5o13p3 [cytosol] + h2o [cytosol] + s-glutathionyl-ethacrynic-acid [cytosol] -> H+ [cytosol] + phosphate [cytosol] + adp c10h12n5o10p2 [cytosol] + s-glutathionyl-ethacrynic-acid [extracellular space]. ATP-binding Cassette (ABC) TCDB:3.A.1.208.15, encoded by Abcc5.
- atp c10h12n5o13p3 [cytosol] + h2o [cytosol] + urate c5h4n4o3 [cytosol] -> H+ [cytosol] + phosphate [cytosol] + adp c10h12n5o10p2 [cytosol] + urate c5h4n4o3 [extracellular space]. ATP-binding Cassette (ABC) TCDB:3.A.1.208.7, encoded by Abcc4.
- glycerol 2-phosphate <-> glycerol 3-phosphate in the cytosol. Formation of Glycerol-3-Phosphate, no gene assigned.
- peptidyl-l-lysine [cytosol] <-> peptidyl-l-lysine [extracellular space]. HMR 8023, no gene assigned.
- fumarate [extracellular space] <-> fumarate [cytosol]. Fumarate transport via diffusion (reversible), no gene assigned.
- atp c10h12n5o13p3 [cytosol] + h2o [cytosol] + trans-delta-2-heptadecanoic acid [cytosol] -> H+ [cytosol] + phosphate [cytosol] + adp c10h12n5o10p2 [cytosol] + trans-delta-2-heptadecanoic acid [extracellular space]. Transport of Trans-Delta-2-Heptadecanoic Acid, Extracellular, no gene assigned.
- H+ [extracellular space] + calcium [cytosol] -> H+ [cytosol] + calcium [extracellular space]. calcium (Ca+2) transport out via proton antiport (periplasm), encoded by Letm1.
- ammonium [extracellular space] + 4 sodium [cytosol] + calcium [extracellular space] <-> ammonium [cytosol] + 4 sodium [extracellular space] + calcium [cytosol]. Na+/Ca2+-NH4+ exchange, encoded by Slc24a1 or Slc24a2 or Slc24a3 or Slc24a4 or Slc24a5.
- atp c10h12n5o13p3 [cytosol] + h2o [cytosol] + 2 calcium [cytosol] -> phosphate [cytosol] + H+ [extracellular space] + adp c10h12n5o10p2 [cytosol] + 2 calcium [extracellular space]. Ca ATPase, encoded by Atp2b2 or Atp2b4 or Atp2b1 or Atp2b3.
- atp c10h12n5o13p3 [cytosol] + h2o [cytosol] + coprostanol [cytosol] -> H+ [cytosol] + phosphate [cytosol] + adp c10h12n5o10p2 [cytosol] + coprostanol [extracellular space]. Coprostanol ABC bile acid transporter, encoded by Abcc3 or Abcb11 or Abcc2 or Abcc4.
- 2 sodium [extracellular space] + coprostanol [extracellular space] -> 2 sodium [cytosol] + coprostanol [cytosol]. Coprostanol transport via sodium cotransport, encoded by Slc10a1 or Slc10a2.
- 2 sodium [extracellular space] + creatine cytosol [extracellular space] <-> creatine cytosol [cytosol] + 2 sodium [cytosol]. Creatine transport (sodium symport) (2:1), encoded by Slc6a8.
- creatine cytosol [cytosol] <-> creatine cytosol [extracellular space]. Neurotransmitter:Sodium Symporter (NSS) TCDB:2.A.22.3.4, encoded by Slc6a8.
- copper [extracellular space] -> copper [cytosol]. Copper transport (uniport), encoded by Slc31a2 or Slc31a1.
- atp c10h12n5o13p3 [cytosol] + h2o [cytosol] + copper [cytosol] -> phosphate [cytosol] + H+ [extracellular space] + adp c10h12n5o10p2 [cytosol] + copper [extracellular space]. Copper ATPase, golgi, encoded by Atp7a or Atp7b.
- l-glutamate(1-) [cytosol] + l-cystine [extracellular space] <-> l-cystine [cytosol] + l-glutamate(1-) [extracellular space]. L-cystine/L-glutamate exchanger, encoded by Slc7a11 and Slc3a2.
- l-glutamate(1-) [extracellular space] + sodium [extracellular space] -> l-glutamate(1-) [cytosol] + sodium [cytosol]. Glutamate extracellular major facillitator, encoded by Slc38a6.
- H+ [extracellular space] + dopaminium(1+) [extracellular space] <-> H+ [cytosol] + dopaminium(1+) [cytosol]. Dopa Transport by Ent4, encoded by Slc29a3 or Slc29a4.
- 2 atp c10h12n5o13p3 [cytosol] + 2 h2o [cytosol] + 3 dopaminium(1+) [cytosol] -> 2 H+ [cytosol] + 2 phosphate [cytosol] + 2 adp c10h12n5o10p2 [cytosol] + 3 dopaminium(1+) [extracellular space]. Dopamine secretion via secretory vesicle (ATP driven), encoded by Slc18a1 or Slc18a2.
- eicosatetranoic acid [extracellular space] <-> eicosatetranoic acid [cytosol]. fatty acid transport via diffusion, encoded by Slc27a1 or Slc27a2 or Slc27a3 or Slc27a4 or Slc27a5 or Slc27a6.
- atp c10h12n5o13p3 [cytosol] + h2o [cytosol] + eicosatetranoic acid [cytosol] -> H+ [cytosol] + phosphate [cytosol] + adp c10h12n5o10p2 [cytosol] + eicosatetranoic acid [extracellular space]. HMR 0359, encoded by Abca1.
- elaidic acid [extracellular space] <-> elaidic acid [cytosol]. fatty acid transport via diffusion, encoded by Slc27a1 or Slc27a2 or Slc27a3 or Slc27a4 or Slc27a5 or Slc27a6.
- atp c10h12n5o13p3 [cytosol] + h2o [cytosol] + elaidic acid [cytosol] -> H+ [cytosol] + phosphate [cytosol] + adp c10h12n5o10p2 [cytosol] + elaidic acid [extracellular space]. ATP-binding Cassette (ABC) TCDB:3.A.1.211.1, encoded by Abca1.
- sodium [cytosol] + nervonic acid [cytosol] <-> sodium [extracellular space] + nervonic acid [extracellular space]. fatty acid electroneutral transport, encoded by Slc27a3 or Slc27a4 or Slc27a1 or Slc27a2 or Slc27a5 or Slc27a6.
- atp c10h12n5o13p3 [cytosol] + h2o [cytosol] + nervonic acid [extracellular space] -> H+ [cytosol] + phosphate [cytosol] + adp c10h12n5o10p2 [cytosol] + nervonic acid [cytosol]. Transport of 15-Tetracosenoate, Diffusion, encoded by Slc27a1 or Slc27a2 or Slc27a3 or Slc27a4 or Slc27a5 or Slc27a6.
- atp c10h12n5o13p3 [cytosol] + h2o [cytosol] + sulfochenodeoxycholate [cytosol] -> H+ [cytosol] + phosphate [cytosol] + adp c10h12n5o10p2 [cytosol] + sulfochenodeoxycholate [extracellular space]. Transport of Bile Acid, Sulfochenodeoxycholate, Active Transport, encoded by Abcc3 or Abcc4 or Abcc2 or Abcg2.
- 2 sodium [extracellular space] + sulfochenodeoxycholate [extracellular space] -> 2 sodium [cytosol] + sulfochenodeoxycholate [cytosol]. Glycoside-Pentoside-Hexuronide (GPH):Cation Symporter TCDB:2.A.28.1.1, encoded by Slc10a1.
- tridecanoic acid [extracellular space] <-> tridecanoic acid [cytosol]. HMR 0191, encoded by Slc27a6 or Fabp3 or Slc27a1 or Cd36 or Slc27a3 or LOC100754451 or Fabp1 or Fabp7 or Fabp5 or Slc27a4 or Fabp6 or Fabp4 or Fabp12 or Fabp9.
- atp c10h12n5o13p3 [cytosol] + h2o [cytosol] + tridecanoic acid [cytosol] -> H+ [cytosol] + phosphate [cytosol] + adp c10h12n5o10p2 [cytosol] + tridecanoic acid [extracellular space]. HMR 0194, encoded by Abca1.
- 7z-tetradecenoic acid [extracellular space] <-> 7z-tetradecenoic acid [cytosol]. HMR 0203, encoded by Slc27a6 or Fabp3 or Slc27a1 or Cd36 or Slc27a3 or LOC100754451 or Fabp1 or Fabp7 or Fabp5 or Slc27a4 or Fabp6 or Fabp4 or Fabp12 or Fabp9.
- atp c10h12n5o13p3 [cytosol] + h2o [cytosol] + 7z-tetradecenoic acid [cytosol] -> H+ [cytosol] + phosphate [cytosol] + adp c10h12n5o10p2 [cytosol] + 7z-tetradecenoic acid [extracellular space]. HMR 0207, encoded by Abca1.
- 5z-tetradecenoic acid [extracellular space] <-> 5z-tetradecenoic acid [cytosol]. HMR 0208, encoded by Slc27a6 or Fabp3 or Slc27a1 or Cd36 or Slc27a3 or LOC100754451 or Fabp1 or Fabp7 or Fabp5 or Slc27a4 or Fabp6 or Fabp4 or Fabp12 or Fabp9.
- atp c10h12n5o13p3 [cytosol] + h2o [cytosol] + 5z-tetradecenoic acid [cytosol] -> H+ [cytosol] + phosphate [cytosol] + adp c10h12n5o10p2 [cytosol] + 5z-tetradecenoic acid [extracellular space]. HMR 0211, encoded by Abca1.
- 7z-hexadecenoic acid [extracellular space] <-> 7z-hexadecenoic acid [cytosol]. HMR 0232, encoded by Slc27a6 or Fabp3 or Slc27a1 or Cd36 or Slc27a3 or LOC100754451 or Fabp1 or Fabp7 or Fabp5 or Slc27a4 or Fabp6 or Fabp4 or Fabp12 or Fabp9.
- atp c10h12n5o13p3 [cytosol] + h2o [cytosol] + 7z-hexadecenoic acid [cytosol] -> H+ [cytosol] + phosphate [cytosol] + adp c10h12n5o10p2 [cytosol] + 7z-hexadecenoic acid [extracellular space]. HMR 0235, encoded by Abca1.
- 10z-heptadecenoic acid [extracellular space] <-> 10z-heptadecenoic acid [cytosol]. HMR 0240, encoded by Slc27a6 or Fabp3 or Slc27a1 or Cd36 or Slc27a3 or LOC100754451 or Fabp1 or Fabp7 or Fabp5 or Slc27a4 or Fabp6 or Fabp4 or Fabp12 or Fabp9.
- atp c10h12n5o13p3 [cytosol] + h2o [cytosol] + 10z-heptadecenoic acid [cytosol] -> H+ [cytosol] + phosphate [cytosol] + adp c10h12n5o10p2 [cytosol] + 10z-heptadecenoic acid [extracellular space]. HMR 0243, encoded by Abca1.
- 9z-heptadecenoic acid [extracellular space] <-> 9z-heptadecenoic acid [cytosol]. HMR 0244, encoded by Slc27a6 or Fabp3 or Slc27a1 or Cd36 or Slc27a3 or LOC100754451 or Fabp1 or Fabp7 or Fabp5 or Slc27a4 or Fabp6 or Fabp4 or Fabp12 or Fabp9.
- atp c10h12n5o13p3 [cytosol] + h2o [cytosol] + 9z-heptadecenoic acid [cytosol] -> H+ [cytosol] + phosphate [cytosol] + adp c10h12n5o10p2 [cytosol] + 9z-heptadecenoic acid [extracellular space]. HMR 0247, encoded by Abca1.
- 13z-octadecenoic acid [extracellular space] <-> 13z-octadecenoic acid [cytosol]. HMR 0254, encoded by Slc27a6 or Fabp3 or Slc27a1 or Cd36 or Slc27a3 or LOC100754451 or Fabp1 or Fabp7 or Fabp5 or Slc27a4 or Fabp6 or Fabp4 or Fabp12 or Fabp9.
- atp c10h12n5o13p3 [cytosol] + h2o [cytosol] + 13z-octadecenoic acid [cytosol] -> H+ [cytosol] + phosphate [cytosol] + adp c10h12n5o10p2 [cytosol] + 13z-octadecenoic acid [extracellular space]. HMR 0257, encoded by Abca1.
- 7z-octadecenoic acid [extracellular space] <-> 7z-octadecenoic acid [cytosol]. HMR 0270, encoded by Slc27a6 or Fabp3 or Slc27a1 or Cd36 or Slc27a3 or LOC100754451 or Fabp1 or Fabp7 or Fabp5 or Slc27a4 or Fabp6 or Fabp4 or Fabp12 or Fabp9.
- atp c10h12n5o13p3 [cytosol] + h2o [cytosol] + 7z-octadecenoic acid [cytosol] -> H+ [cytosol] + phosphate [cytosol] + adp c10h12n5o10p2 [cytosol] + 7z-octadecenoic acid [extracellular space]. HMR 0273, encoded by Abca1.
- nonadecanoic acid [extracellular space] <-> nonadecanoic acid [cytosol]. HMR 0278, encoded by Slc27a6 or Fabp3 or Slc27a1 or Cd36 or Slc27a3 or LOC100754451 or Fabp1 or Fabp7 or Fabp5 or Slc27a4 or Fabp6 or Fabp4 or Fabp12 or Fabp9.
- atp c10h12n5o13p3 [cytosol] + h2o [cytosol] + nonadecanoic acid [cytosol] -> H+ [cytosol] + phosphate [cytosol] + adp c10h12n5o10p2 [cytosol] + nonadecanoic acid [extracellular space]. HMR 0281, encoded by Abca1.
- 13z-eicosenoic acid [extracellular space] <-> 13z-eicosenoic acid [cytosol]. HMR 0288, encoded by Slc27a6 or Fabp3 or Slc27a1 or Cd36 or Slc27a3 or LOC100754451 or Fabp1 or Fabp7 or Fabp5 or Slc27a4 or Fabp6 or Fabp4 or Fabp12 or Fabp9.
- atp c10h12n5o13p3 [cytosol] + h2o [cytosol] + 13z-eicosenoic acid [cytosol] -> H+ [cytosol] + phosphate [cytosol] + adp c10h12n5o10p2 [cytosol] + 13z-eicosenoic acid [extracellular space]. HMR 0291, encoded by Abca1.
- 9z-eicosenoic acid [extracellular space] <-> 9z-eicosenoic acid [cytosol]. HMR 0296, encoded by Slc27a6 or Fabp3 or Slc27a1 or Cd36 or Slc27a3 or LOC100754451 or Fabp1 or Fabp7 or Fabp5 or Slc27a4 or Fabp6 or Fabp4 or Fabp12 or Fabp9.
- atp c10h12n5o13p3 [cytosol] + h2o [cytosol] + 9z-eicosenoic acid [cytosol] -> H+ [cytosol] + phosphate [cytosol] + adp c10h12n5o10p2 [cytosol] + 9z-eicosenoic acid [extracellular space]. HMR 0299, encoded by Abca1.
- 8z,11z-eicosadienoic acid [extracellular space] <-> 8z,11z-eicosadienoic acid [cytosol]. HMR 0300, encoded by Slc27a6 or Fabp3 or Slc27a1 or Cd36 or Slc27a3 or LOC100754451 or Fabp1 or Fabp7 or Fabp5 or Slc27a4 or Fabp6 or Fabp4 or Fabp12 or Fabp9.
- atp c10h12n5o13p3 [cytosol] + h2o [cytosol] + 8z,11z-eicosadienoic acid [cytosol] -> H+ [cytosol] + phosphate [cytosol] + adp c10h12n5o10p2 [cytosol] + 8z,11z-eicosadienoic acid [extracellular space]. HMR 0303, encoded by Abca1.
- 5z,8z,11z-eicosatrienoic acid [extracellular space] <-> 5z,8z,11z-eicosatrienoic acid [cytosol]. HMR 0304, encoded by Slc27a6 or Fabp3 or Slc27a1 or Cd36 or Slc27a3 or LOC100754451 or Fabp1 or Fabp7 or Fabp5 or Slc27a4 or Fabp6 or Fabp4 or Fabp12 or Fabp9.
- atp c10h12n5o13p3 [cytosol] + h2o [cytosol] + 5z,8z,11z-eicosatrienoic acid [cytosol] -> H+ [cytosol] + phosphate [cytosol] + adp c10h12n5o10p2 [cytosol] + 5z,8z,11z-eicosatrienoic acid [extracellular space]. HMR 0307, encoded by Abca1.
- heneicosanoic acid [extracellular space] <-> heneicosanoic acid [cytosol]. HMR 0308, encoded by Slc27a6 or Fabp3 or Slc27a1 or Cd36 or Slc27a3 or LOC100754451 or Fabp1 or Fabp7 or Fabp5 or Slc27a4 or Fabp6 or Fabp4 or Fabp12 or Fabp9.
- atp c10h12n5o13p3 [cytosol] + h2o [cytosol] + heneicosanoic acid [cytosol] -> H+ [cytosol] + phosphate [cytosol] + adp c10h12n5o10p2 [cytosol] + heneicosanoic acid [extracellular space]. HMR 0311, encoded by Abca1.
- 11z-docosenoic acid [extracellular space] <-> 11z-docosenoic acid [cytosol]. HMR 0322, encoded by Slc27a6 or Fabp3 or Slc27a1 or Cd36 or Slc27a3 or LOC100754451 or Fabp1 or Fabp7 or Fabp5 or Slc27a4 or Fabp6 or Fabp4 or Fabp12 or Fabp9.
- atp c10h12n5o13p3 [cytosol] + h2o [cytosol] + 11z-docosenoic acid [cytosol] -> H+ [cytosol] + phosphate [cytosol] + adp c10h12n5o10p2 [cytosol] + 11z-docosenoic acid [extracellular space]. HMR 0325, encoded by Abca1.
- tricosanoic acid [extracellular space] <-> tricosanoic acid [cytosol]. HMR 0326, encoded by Slc27a6 or Fabp3 or Slc27a1 or Cd36 or Slc27a3 or LOC100754451 or Fabp1 or Fabp7 or Fabp5 or Slc27a4 or Fabp6 or Fabp4 or Fabp12 or Fabp9.
- atp c10h12n5o13p3 [cytosol] + h2o [cytosol] + tricosanoic acid [cytosol] -> H+ [cytosol] + phosphate [cytosol] + adp c10h12n5o10p2 [cytosol] + tricosanoic acid [extracellular space]. HMR 0329, encoded by Abca1.
- 17z-hexacosenoic acid [extracellular space] <-> 17z-hexacosenoic acid [cytosol]. HMR 0344, encoded by Slc27a6 or Fabp3 or Slc27a1 or Cd36 or Slc27a3 or LOC100754451 or Fabp1 or Fabp7 or Fabp5 or Slc27a4 or Fabp6 or Fabp4 or Fabp12 or Fabp9.
- atp c10h12n5o13p3 [cytosol] + h2o [cytosol] + 17z-hexacosenoic acid [cytosol] -> H+ [cytosol] + phosphate [cytosol] + adp c10h12n5o10p2 [cytosol] + 17z-hexacosenoic acid [extracellular space]. HMR 0347, encoded by Abca1.
- 11z,14z,17z-eicosatrienoic acid [extracellular space] <-> 11z,14z,17z-eicosatrienoic acid [cytosol]. HMR 0380, encoded by Slc27a6 or Fabp3 or Slc27a1 or Cd36 or Slc27a3 or LOC100754451 or Fabp1 or Fabp7 or Fabp5 or Slc27a4 or Fabp6 or Fabp4 or Fabp12 or Fabp9.
- atp c10h12n5o13p3 [cytosol] + h2o [cytosol] + 11z,14z,17z-eicosatrienoic acid [cytosol] -> H+ [cytosol] + phosphate [cytosol] + adp c10h12n5o10p2 [cytosol] + 11z,14z,17z-eicosatrienoic acid [extracellular space]. HMR 0383, encoded by Abca1.
- 13z,16z,19z-docosatrienoic acid [extracellular space] <-> 13z,16z,19z-docosatrienoic acid [cytosol]. HMR 0384, encoded by Slc27a6 or Fabp3 or Slc27a1 or Cd36 or Slc27a3 or LOC100754451 or Fabp1 or Fabp7 or Fabp5 or Slc27a4 or Fabp6 or Fabp4 or Fabp12 or Fabp9.
- atp c10h12n5o13p3 [cytosol] + h2o [cytosol] + 13z,16z,19z-docosatrienoic acid [cytosol] -> H+ [cytosol] + phosphate [cytosol] + adp c10h12n5o10p2 [cytosol] + 13z,16z,19z-docosatrienoic acid [extracellular space]. HMR 0387, encoded by Abca1.
- 10z,13z,16z,19z-docosatetraenoic acid [extracellular space] <-> 10z,13z,16z,19z-docosatetraenoic acid [cytosol]. HMR 0388, encoded by Slc27a6 or Fabp3 or Slc27a1 or Cd36 or Slc27a3 or LOC100754451 or Fabp1 or Fabp7 or Fabp5 or Slc27a4 or Fabp6 or Fabp4 or Fabp12 or Fabp9.
- atp c10h12n5o13p3 [cytosol] + h2o [cytosol] + 10z,13z,16z,19z-docosatetraenoic acid [cytosol] -> H+ [cytosol] + phosphate [cytosol] + adp c10h12n5o10p2 [cytosol] + 10z,13z,16z,19z-docosatetraenoic acid [extracellular space]. HMR 0391, encoded by Abca1.
- 12z,15z,18z,21z-tetracosatetraenoic acid [extracellular space] <-> 12z,15z,18z,21z-tetracosatetraenoic acid [cytosol]. HMR 0392, encoded by Slc27a6 or Fabp3 or Slc27a1 or Cd36 or Slc27a3 or LOC100754451 or Fabp1 or Fabp7 or Fabp5 or Slc27a4 or Fabp6 or Fabp4 or Fabp12 or Fabp9.
- atp c10h12n5o13p3 [cytosol] + h2o [cytosol] + 12z,15z,18z,21z-tetracosatetraenoic acid [cytosol] -> H+ [cytosol] + phosphate [cytosol] + adp c10h12n5o10p2 [cytosol] + 12z,15z,18z,21z-tetracosatetraenoic acid [extracellular space]. HMR 0395, encoded by Abca1.
- 11z,14z-eicosadienoic acid [extracellular space] <-> 11z,14z-eicosadienoic acid [cytosol]. HMR 0428, encoded by Slc27a6 or Fabp3 or Slc27a1 or Cd36 or Slc27a3 or LOC100754451 or Fabp1 or Fabp7 or Fabp5 or Slc27a4 or Fabp6 or Fabp4 or Fabp12 or Fabp9.
- atp c10h12n5o13p3 [cytosol] + h2o [cytosol] + 11z,14z-eicosadienoic acid [cytosol] -> H+ [cytosol] + phosphate [cytosol] + adp c10h12n5o10p2 [cytosol] + 11z,14z-eicosadienoic acid [extracellular space]. HMR 0431, encoded by Abca1.
- 13z,16z-docosadienoic acid [extracellular space] <-> 13z,16z-docosadienoic acid [cytosol]. HMR 0432, encoded by Slc27a6 or Fabp3 or Slc27a1 or Cd36 or Slc27a3 or LOC100754451 or Fabp1 or Fabp7 or Fabp5 or Slc27a4 or Fabp6 or Fabp4 or Fabp12 or Fabp9.
- atp c10h12n5o13p3 [cytosol] + h2o [cytosol] + 13z,16z-docosadienoic acid [cytosol] -> H+ [cytosol] + phosphate [cytosol] + adp c10h12n5o10p2 [cytosol] + 13z,16z-docosadienoic acid [extracellular space]. HMR 0435, encoded by Abca1.
- 10z,13z,16z-docosatriynoic acid [extracellular space] <-> 10z,13z,16z-docosatriynoic acid [cytosol]. HMR 0436, encoded by Slc27a6 or Fabp3 or Slc27a1 or Cd36 or Slc27a3 or LOC100754451 or Fabp1 or Fabp7 or Fabp5 or Slc27a4 or Fabp6 or Fabp4 or Fabp12 or Fabp9.
- atp c10h12n5o13p3 [cytosol] + h2o [cytosol] + 10z,13z,16z-docosatriynoic acid [cytosol] -> H+ [cytosol] + phosphate [cytosol] + adp c10h12n5o10p2 [cytosol] + 10z,13z,16z-docosatriynoic acid [extracellular space]. HMR 0439, encoded by Abca1.
- magnesium [extracellular space] -> magnesium [cytosol]. Mg influx via ion channel, encoded by Trpm6 or Trpm7.
- sodium [extracellular space] + magnesium [cytosol] -> sodium [cytosol] + magnesium [extracellular space]. magnesium efflux, sodium dependent, encoded by Slc41a1.
- H+ [extracellular space] + 5,10-methylenetetrahydrofolate [extracellular space] -> H+ [cytosol] + 5,10-methylenetetrahydrofolate [cytosol]. Transport by Pcft into the cell, encoded by Slc46a1.
- atp c10h12n5o13p3 [cytosol] + h2o [cytosol] + 5,10-methylenetetrahydrofolate [cytosol] -> H+ [cytosol] + phosphate [cytosol] + adp c10h12n5o10p2 [cytosol] + 5,10-methylenetetrahydrofolate [extracellular space]. Transport by ABCa11 into Extracellular Space, encoded by Abcc1 or Abcc2 or Abcc5 or Abcg2.
- atp c10h12n5o13p3 [cytosol] + h2o [cytosol] + protoheme c34h30fen4o4 [cytosol] -> H+ [cytosol] + phosphate [cytosol] + adp c10h12n5o10p2 [cytosol] + protoheme c34h30fen4o4 [extracellular space]. Heme Transport by ABCg2, encoded by Abcg2.
- protoheme c34h30fen4o4 [extracellular space] <-> protoheme c34h30fen4o4 [cytosol]. heme transport, encoded by Slc46a1 or Lrp1 or Slc48a1 or Flvcr1.
- atp c10h12n5o13p3 [cytosol] + h2o [cytosol] + phosphatidylserine [extracellular space] -> H+ [cytosol] + phosphate [cytosol] + adp c10h12n5o10p2 [cytosol] + phosphatidylserine [cytosol]. phosphatidylserine flippase, encoded by Atp8a1 or Atp10a.
- atp c10h12n5o13p3 [cytosol] + h2o [cytosol] + phosphatidylserine [cytosol] -> H+ [cytosol] + phosphate [cytosol] + adp c10h12n5o10p2 [cytosol] + phosphatidylserine [extracellular space]. Phosphatidylserine Transport by ABCa1, encoded by Abca1.
- calciol; (+)-vitamin d3 [cytosol] <-> calciol; (+)-vitamin d3 [extracellular space]. Vitamin D3 release, no gene assigned.
- calciol; (+)-vitamin d3 [extracellular space] -> calciol; (+)-vitamin d3 [cytosol]. Vitamin D3 uptake, encoded by Got2 or Cd36.
- H+ [extracellular space] + zinc [extracellular space] -> H+ [cytosol] + zinc [cytosol]. Zinc (Zn2+)-Iron (Fe2+) Permease (ZIP), TCDB:2.A.55.2.3, encoded by Slc39a12 or Slc39a4 or Slc30a8 or Slc30a10 or Slc39a13 or Slc39a8 or Slc39a14 or Slc11a1 or Slc39a9 or Slc39a6 or Slc39a5 or Slc39a3 or Slc39a11 or Slc39a10 or Slc39a1 or Slc30a9.
- zinc [cytosol] -> zinc [extracellular space]. Zinc extracellular transport, encoded by Slc30a4 or Slc30a1.